Pathway: Glutathione metabolism - Ochrobactrum sp. EEELCW01
KEGG pathway ocl00480
Organism: Ochrobactrum sp. EEELCW01 (Prokaryotes > Bacteria > Alphaproteobacteria > Ochrobactrum)
Projected from a reference pathway through KEGG orthologs, so not all of it need apply to this organism.
Only part of this genome's gene assignments is listed here.
Class: Metabolism > Metabolism of other amino acids

## Reactions
  gamma-L-Glutamyl-L-cysteine => Glutathione. ATP + gamma-L-Glutamyl-L-cysteine + Glycine <=> ADP + Orthophosphate + Glutathione (R00497, EC 6.3.2.3). Catalysed by glutathione synthase: gshB (GTN27_12305).
  5-Oxoproline => L-Glutamate. ATP + 5-Oxoproline + 2 H2O <=> ADP + Orthophosphate + L-Glutamate (R00251, EC 3.5.2.9). Catalysed by 5-oxoprolinase (ATP-hydrolysing): GTN27_16390.
  NADPH + Glutathione disulfide => NADP+ + Glutathione. 2 Glutathione + NADP+ <=> Glutathione disulfide + NADPH + H+ (R00115, EC 1.8.1.7). Catalysed by glutathione reductase (NADPH): gor (GTN27_06295).
  Glutathione => Cys-Gly + L-Glutamate. Glutathione + H2O <=> Cys-Gly + L-Glutamate (R00494, EC 3.4.19.13). Catalysed by gamma-glutamyltranspeptidase / glutathione hydrolase: ggt (GTN27_12895).
  Cys-Gly => Glycine + L-Cysteine. Cys-Gly + H2O <=> L-Cysteine + Glycine (R00899, EC 3.4.11.2). Catalysed by aminopeptidase N: pepN (GTN27_03265).
  Glutathione + L-Amino acid => (5-L-Glutamyl)-L-amino acid + Cys-Gly. Glutathione + L-Amino acid <=> Cys-Gly + (5-L-Glutamyl)-L-amino acid (R01262, EC 2.3.2.2). Catalysed by gamma-glutamyltranspeptidase / glutathione hydrolase: ggt.
  R-S-Glutathione => R-S-Cysteinylglycine + L-Glutamate. R-S-Glutathione + H2O <=> R-S-Cysteinylglycine + L-Glutamate (R03916, EC 2.3.2.2). Catalysed by gamma-glutamyltranspeptidase / glutathione hydrolase: ggt.
  R-S-Cysteinylglycine => S-Substituted L-cysteine + Glycine. R-S-Cysteinylglycine + H2O <=> S-Substituted L-cysteine + Glycine (R04951, EC 3.4.11.2). Catalysed by aminopeptidase N: pepN.
  Glutathione <=> Cys-Gly + 5-Oxoproline (R11861, EC 4.3.2.7). Catalysed by glutathione-specific gamma-glutamylcyclotransferase: GTN27_14140.
  NADP+ => NADPH. Isocitrate + NADP+ <=> 2-Oxoglutarate + CO2 + NADPH + H+ (R00267, EC 1.1.1.42). Catalysed by isocitrate dehydrogenase: GTN27_06800.
  NADP+ => NADPH. 6-Phospho-D-gluconate + NADP+ <=> D-Ribulose 5-phosphate + CO2 + NADPH + H+ (R01528, EC 1.1.1.44). Catalysed by 6-phosphogluconate dehydrogenase: gndA (GTN27_13695).
  NADP+ => NADPH. beta-D-Glucose 6-phosphate + NADP+ <=> D-Glucono-1,5-lactone 6-phosphate + NADPH + H+ (R02736, EC 1.1.1.363, 1.1.1.49). Catalysed by glucose-6-phosphate 1-dehydrogenase: zwf (GTN27_15375).
  L-Ornithine => Putrescine. L-Ornithine <=> Putrescine + CO2 (R00670, EC 4.1.1.17). Catalysed by ornithine decarboxylase: GTN27_13635.
